AGORA2 Streptococcus pneumoniae SP18 BS74: Pyruvate metabolism
Organism: Streptococcus pneumoniae SP18 BS74
15 reactions and 17 genes.

1. acetaldehyde dehydrogenase (acetylating) (ACALD), EC 1.2.1.10
   Acetaldehyde + CoA + NAD+ <=> Acetyl-CoA + H+ + NADH  (cytosol)
   Genes: CGSSP18BS74_RS22525

2. Acetyl-CoA:carbon-dioxide ligase (ADP-forming) (ACCOACL), EC 6.4.1.2
   Acetyl-CoA + Carboxybiotin-carboxyl-carrier protein => Holocarboxylase (biotin covalent bound to Lys residue of apoC) + Malonyl-CoA  (cytosol)
   Genes: CGSSP18BS74_RS23040 and CGSSP18BS74_RS23045

3. phosphotransacetylase (PTAr), EC 2.3.1.8
   Acetyl-CoA + phosphate <=> Acetyl phosphate + CoA  (cytosol)
   Genes: CGSSP18BS74_RS15650

4. acetate kinase (ACKr), EC 2.7.2.1
   Acetate + ATP <=> Acetyl phosphate + ADP  (cytosol)

5. alcohol dehydrogenase (glycerol) (ALCD19), EC 1.1.1.1
   D-Glyceraldehyde + H+ + NADH <=> Glycerol + NAD+  (cytosol)
   Genes: CGSSP18BS74_RS22525 or CGSSP18BS74_RS16850 or CGSSP18BS74_RS14880

6. Lactaldehyde Dehydrogenase (LCADi), EC 1.2.1.22
   H2O + (S)-lactaldehyde + NAD+ => 2 H+ + L-lactate + NADH  (cytosol)
   Genes: CGSSP18BS74_RS18480

7. L-Lactate dehydrogenase, irreversible (L_LACD)
   2 Ferricytochrome c + L-lactate => 2 Ferrocytochrome C + 2 H+ + Pyruvate  (cytosol)
   Genes: CGSSP18BS74_RS19530

8. pyruvate formate lyase (PFL), EC 2.3.1.54
   CoA + Pyruvate => Acetyl-CoA + Formate  (cytosol)
   Genes: (CGSSP18BS74_RS14715 or CGSSP18BS74_RS12835) or (CGSSP18BS74_RS20915 or CGSSP18BS74_RS14685)

9. pyruvate oxidase (PYROX), EC 1.2.3.3
   H+ + O2 + phosphate + Pyruvate => Acetyl phosphate + CO2 + Hydrogen peroxide  (cytosol)
   Genes: CGSSP18BS74_RS14020

10. L-Lactate dehydrogenase (ubiquinone) (L_LACD2), EC 1.1.2.3
   L-lactate + Ubiquinone-8 => Pyruvate + Ubiquinol-8  (cytosol)
   Genes: CGSSP18BS74_RS19530

11. L-Lactate dehydrogenase (menaquinone) (L_LACD3), EC 1.1.2.3
   L-lactate + Menaquinone 8 => Menaquinol 8 + Pyruvate  (cytosol)
   Genes: CGSSP18BS74_RS19530

12. phosphoenolpyruvate carboxylase, reversible (PPCr), EC 4.1.1.31
   H+ + Oxaloacetate + phosphate <=> CO2 + H2O + Phosphoenolpyruvate  (cytosol)
   Genes: CGSSP18BS74_RS15810

13. Dihydroxyacetone phosphotransferase (DHAPT), EC 2.7.1.121
   glycerone + Phosphoenolpyruvate => Dihydroxyacetone phosphate + Pyruvate  (cytosol)
   Genes: CGSSP18BS74_RS15390 or CGSSP18BS74_RS15390

14. Hydroxyacylglutathione Hydrolase (GLYOX), EC 3.1.2.6
   H2O + (R)-S-lactoylglutathionate(1-) => Reduced glutathione + H+ + D-lactate  (cytosol)
   Genes: CGSSP18BS74_RS17820

15. Lactoylglutathione Lyase (LGTHL), EC 4.4.1.5
   Reduced glutathione + methylglyoxal => (R)-S-lactoylglutathionate(1-)  (cytosol)
   Genes: CGSSP18BS74_RS16265